Listeria_grayi_DSM_20601 (opencobra/cobratoolbox): Folate metabolism
Organism: Listeria grayi DSM 20601
26 reactions and 14 genes.

reaction | equation | compartment | EC | gene rule | PMID
ADCS: 4-amino-4-deoxychorismate synthase | chorismate + L-glutamine -> L-glutamate(1-) + 4-amino-4-deoxychorismate | cytosol | 2.6.1.85 | (525367.9.peg.1900 and 525367.9.peg.1901) or 525367.9.peg.237 | -
ADCL: 4-aminobenzoate synthase | 4-amino-4-deoxychorismate -> H+ + pyruvate + 4-Aminobenzoate | cytosol | 4.1.3.38 | 525367.9.peg.1901 | -
DHPS: dihydropteroate synthase | 4-Aminobenzoate + 2-Amino-4-hydroxy-6-hydroxymethyl-7,8-dihydropteridine -> H2O + Dihydropteroate | cytosol | - | 525367.9.peg.2132 | -
DHFS: dihydrofolate synthase | ATP + L-glutamate(1-) + Dihydropteroate -> H+ + phosphate + ADP + 7,8-Dihydrofolate | cytosol | 6.3.2.12, 6.3.2.17 | 525367.9.peg.334 | -
DHFOR2: dihydrofolate reductase | NADP+ + 7,8-Dihydrofolate <-> NADPH + Folate | cytosol | - | 525367.9.peg.1773 or 525367.9.peg.2144 | -
DHFR: dihydrofolate reductase | H+ + NADPH + 7,8-Dihydrofolate <-> NADP+ + 5,6,7,8-Tetrahydrofolate | cytosol | 1.5.1.3 | 525367.9.peg.1773 or 525367.9.peg.2144 | -
FPGS: folylpolyglutamate synthetase | ATP + 4 L-glutamate(1-) + 5,6,7,8-Tetrahydrofolate -> H+ + 3 H2O + phosphate + ADP + pentaglutamyl folate (THF) | cytosol | - | 525367.9.peg.334 | -
FPGS_tm: TetrahydrofolateL-glutamate gamma-ligase (ADP-forming) | ATP + L-glutamate(1-) + 5,6,7,8-Tetrahydrofolate -> H+ + phosphate + ADP + Tetrahydrofolyl-[Glu](2) | cytosol | 6.3.2.17 | 525367.9.peg.334 | -
FTHFL: Formate-tetrahydrofolate ligase | ATP + 5,6,7,8-Tetrahydrofolate + Formate -> phosphate + ADP + 10-Formyltetrahydrofolate | cytosol | - | 525367.9.peg.1769 | -
FPGS7: folylpolyglutamate synthetase (10fthf) | ATP + 4 L-glutamate(1-) + 10-Formyltetrahydrofolate -> H+ + 3 H2O + phosphate + ADP + 10-formyltetrahydrofolate-[Glu](5) | cytosol | - | 525367.9.peg.334 | -
MTHFC: methenyltetrahydrofolate cyclohydrolase | H2O + 5,10-Methenyltetrahydrofolate <-> H+ + 10-Formyltetrahydrofolate | cytosol | 1.5.1.15, 3.5.4.9 | 525367.9.peg.1769 or 525367.9.peg.543 | -
DHPS2: dihydropteroate synthase | 4-Aminobenzoate + 6-hydroxymethyl-dihydropterin pyrophosphate -> Diphosphate + Dihydropteroate | cytosol | 2.5.1.15 | 525367.9.peg.2132 | -
FOLD3: dihydropteroate synthase | 4-Aminobenzoate + 2-Amino-4-hydroxy-6-hydroxymethyl-7,8-dihydropteridine diphosphate -> Diphosphate + Dihydropteroate | cytosol | 2.5.1.15 | 525367.9.peg.2132 | -
AKP1: alkaline phosphatase (Dihydroneopterin) | 3 H2O + 7,8-dihydroneopterin 3'-triphosphate(4-) -> 2 H+ + 3 phosphate + Dihydroneopterin | cytosol | 3.1.3.1 | - | -
DHNPA: dihydroneopterin aldolase | Dihydroneopterin -> 2-Amino-4-hydroxy-6-hydroxymethyl-7,8-dihydropteridine + glycolaldehyde | cytosol | - | 525367.9.peg.2133 | -
HPPK: 2-amino-4-hydroxy-6-hydroxymethyldihydropteridine diphosphokinase | ATP + 2-Amino-4-hydroxy-6-hydroxymethyl-7,8-dihydropteridine -> H+ + AMP + 2-Amino-4-hydroxy-6-hydroxymethyl-7,8-dihydropteridine diphosphate | cytosol | - | 525367.9.peg.2134 | -
DHNPA2: dihydroneopterin aldolase | Dihydroneopterin -> glycolaldehyde + 6-hydroxymethyl dihydropterin | cytosol | - | 525367.9.peg.2133 | -
HPPK2: 6-hydroxymethyl-dihydropterin pyrophosphokinase | ATP + 6-hydroxymethyl dihydropterin -> H+ + AMP + 6-hydroxymethyl-dihydropterin pyrophosphate | cytosol | 2.7.6.3 | 525367.9.peg.2134 | -
FTHFCL: 5-formethyltetrahydrofolate cyclo-ligase | ATP + 5-formyltetrahydrofolate(2-) -> phosphate + ADP + 5,10-Methenyltetrahydrofolate | cytosol | 6.3.3.2 | 525367.9.peg.566 | -
MTHFD: methylenetetrahydrofolate dehydrogenase (NADP) | NADP+ + 5,10-Methylenetetrahydrofolate <-> NADPH + 5,10-Methenyltetrahydrofolate | cytosol | 1.5.1.5 | 525367.9.peg.543 | -
METFR: methylenetetrahydrofolate reductase NADPH2 | NADP+ + 5-Methyltetrahydrofolate <-> 2 H+ + NADPH + 5,10-Methylenetetrahydrofolate | cytosol | - | 525367.9.peg.628 | -
r0792: 5-methyltetrahydrofolate:NAD+ oxidoreductase One carbon pool by folate / Methane metabolism EC:1.5.1.20 | NAD+ + 5-Methyltetrahydrofolate <-> 2 H+ + NADH + 5,10-Methylenetetrahydrofolate | cytosol | - | 525367.9.peg.628 | -
r0120: GTP 7,8-8,9-dihydrolase Folate biosynthesis EC:3.5.4.16 | H2O + GTP -> Formamidopyrimidine nucleoside triphosphate | cytosol | 3.5.4.16 | 525367.9.peg.1711 | -
r0775: Formamidopyrimidine nucleoside triphosphate 7,8-8,9-dihydrolase Folate biosynthesis EC:3.5.4.16 | H2O + Formamidopyrimidine nucleoside triphosphate -> H+ + Formate + 2,5-Diaminopyrimidine nucleoside triphosphate | cytosol | 3.5.4.16 | 525367.9.peg.1711 | -
r0777: GTP 7,8-8,9-dihydrolase Folate biosynthesis EC:3.5.4.16 | 2,5-Diaminopyrimidine nucleoside triphosphate -> 2,5-Diamino-6-(5-triphosphoryl-3,4-trihydroxy-2-oxopentyl)- amino-4-oxopyrimidine | cytosol | 3.5.4.16 | 525367.9.peg.1711 | -
r0708: 2-Amino-4-hydroxy-6-(erythro-1,2,3-trihydroxypropyl) dihydropteridine triphosphate 7,8-8,9-dihydrolase Folate biosynthesis EC:3.5.4.16 | H2O + 7,8-dihydroneopterin 3'-triphosphate(4-) -> 2,5-Diamino-6-(5-triphosphoryl-3,4-trihydroxy-2-oxopentyl)- amino-4-oxopyrimidine | cytosol | 3.5.4.16 | 525367.9.peg.1711 | -

Genes: 525367.9.peg.1901, 525367.9.peg.1900, 525367.9.peg.237, 525367.9.peg.1773, 525367.9.peg.2144, 525367.9.peg.334, 525367.9.peg.2133, 525367.9.peg.2132, 525367.9.peg.566, 525367.9.peg.1769, 525367.9.peg.2134, 525367.9.peg.628, 525367.9.peg.543, 525367.9.peg.1711